Organism: Homo sapiens
Category: Metabolite Pathway / Metabolic

Description
A triglyceride (TG, triacylglycerol, TAG, or triacylglyceride) is an ester derived from glycerol and three fatty acids. Triglycerides are the main constituents of body fat in humans and other animals, as well as vegetable fat. They are also present in the blood to enable the bidirectional transference of adipose fat and blood glucose from the liver, and are a major component of human skin oils. (Wikipedia) De novo biosynthesis of triglycerides is also known as the phosphatidic acid pathway, and it is mainly associated with the liver and adipose tissue. All membrane-localized enzymes are coloured dark green in the image. First, dihydroxyacetone phosphate (or glycerone phosphate) from glycolysis is used by the cytosolic enzyme glycerol-3-phosphate dehydrogenase [NAD(+)] to synthesize sn-glycerol 3-phosphate. Second, the mitochondrial outer membrane enzyme glycerol-3-phosphate acyltransferase esterifies an acyl-group to the sn-1 position of sn-glycerol 3-phosphate to form 1-acyl-sn-glycerol 3-phosphate (lysophosphatidic acid or LPA). The next three steps are localized to the endoplasmic reticulum membrane. The enzyme 1-acyl-sn-glycerol-3-phosphate acyltransferase converts LPA into phosphatidic acid (1,2-diacyl-sn-glycerol 3-phosphate) by esterifying an acyl-group to the sn-2 position of the glycerol backbone. Next, magnesium-dependent phosphatidate phosphatase catalyzes the conversion of phosphatidic acid into diacylglycerol. Last, the enzyme diacylglycerol O-acyltransferase synthesizes triacylglycerol from diacylglycerol and a fatty acyl-CoA.

Reactions
1. NADH + Dihydroxyacetone phosphate + Hydrogen Ion => NAD + Glycerol 3-phosphate; enzyme: Glycerol-3-phosphate dehydrogenase [NAD(+)], cytoplasmic (GPD1)
2. gamma-Linolenoyl-CoA + Glycerol 3-phosphate => Coenzyme A + LPA(18:3(6Z,9Z,12Z)/0:0); enzyme: Glycerol-3-phosphate acyltransferase 1, mitochondrial (GPAM)
3. LPA(18:3(6Z,9Z,12Z)/0:0) + Erucoyl-CoA => Coenzyme A + PA(18:3(6Z,9Z,12Z)/22:1(13Z)); enzyme: 1-acyl-sn-glycerol-3-phosphate acyltransferase alpha (AGPAT1)
4. Water + PA(18:3(6Z,9Z,12Z)/22:1(13Z)) => DG(18:3(6Z,9Z,12Z)/22:1(13Z)/0:0) + Phosphate; enzyme: Phosphatidate phosphatase LPIN1 (LPIN1)
5. Arachidonyl-CoA + DG(18:3(6Z,9Z,12Z)/22:1(13Z)/0:0) => Coenzyme A + TG(18:3(6Z,9Z,12Z)/22:1(13Z)/20:4(5Z,8Z,11Z,14Z)); enzyme: Diacylglycerol O-acyltransferase 1 (DGAT1)

Linked pathways
Glycolysis via Dihydroxyacetone phosphate

Proteins
Glycerol-3-phosphate acyltransferase 1, mitochondrial (GPAM, Q9HCL2); Glycerol-3-phosphate dehydrogenase [NAD(+)], cytoplasmic (GPD1, P21695); 1-acyl-sn-glycerol-3-phosphate acyltransferase alpha (AGPAT1, Q99943); Diacylglycerol O-acyltransferase 1 (DGAT1, O75907); Phosphatidate phosphatase LPIN1 (LPIN1, Q14693)

Metabolites
Arachidonyl-CoA; Coenzyme A; DG(18:3(6Z,9Z,12Z)/22:1(13Z)/0:0); Dihydroxyacetone phosphate; Erucoyl-CoA; Glycerol 3-phosphate; Hydrogen Ion; LPA(18:3(6Z,9Z,12Z)/0:0); NAD; NADH; PA(18:3(6Z,9Z,12Z)/22:1(13Z)); Phosphate; TG(18:3(6Z,9Z,12Z)/22:1(13Z)/20:4(5Z,8Z,11Z,14Z)); Water; gamma-Linolenoyl-CoA

References
PMID 18238778, PMID 21873652, PMID 16214399, PMID 8944226, PMID 24549054, PMID 7772607, PMID 14702039, PMID 17974005

Pathway: De Novo Triacylglycerol Biosynthesis TG(18:3(6Z,9Z,12Z)/22:1(13Z)/20:4(5Z,8Z,11Z,14Z)) (SMP0024568, PW025443)